Biotin metabolism in Candidatus Endolissoclinum patella L2
Subsystem of Path2Models BMID000000142185, a genome-scale metabolic model of Candidatus Endolissoclinum patella L2. It holds 10 reactions and 6 genes.
The model assigns no subsystems; reactions are grouped by the KEGG pathway of their KEGG reaction, so a group may be only a fragment of its pathway. Arrows are two-way because the pipeline did not curate directions.

1. Biotinyl-5'-AMP:apo-[carboxylase] ligase (AMP-forming), EC 6.3.4.10, 6.3.4.11, 6.3.4.15, 6.3.4.9
   H(+) + AMP + Holo-[carboxylase] <=> biotinyl-5'-AMP + Apo-[carboxylase]  (intracellular)
   Genes: A1OE_726
   KEGG R05145

2. biotin:CoA ligase (AMP-forming), EC 6.2.1.11, 6.3.4.10, 6.3.4.11, 6.3.4.15, 6.3.4.9
   H(+) + ATP + biotin <=> diphosphate(3-) + biotinyl-5'-AMP  (intracellular)
   Genes: A1OE_726
   KEGG R01074

3. 3-hydroxyglutaryl-[acp]-methyl-ester:NADP+ oxidoreductase, EC 1.1.1.100
   H(+) + NADPH + 3-Ketoglutaryl-[acp] methyl ester <=> NADP(+) + 3-Hydroxyglutaryl-[acp] methyl ester  (intracellular)
   Genes: A1OE_687
   KEGG R10116

4. 3-hydroxyglutaryl-[acp]-methyl-ester hydro-lyase, EC 4.2.1.59
   H2O + Enoylglutaryl-[acp] methyl ester <=> 3-Hydroxyglutaryl-[acp] methyl ester  (intracellular)
   Genes: A1OE_823
   KEGG R10117

5. glutaryl-[acp]-methyl-ester:NADP+ oxidoreductase, EC 1.3.1.10
   H(+) + NADPH + Enoylglutaryl-[acp] methyl ester <=> NADP(+) + Glutaryl-[acp] methyl ester  (intracellular)
   Genes: A1OE_378
   KEGG R10118

6. glutaryl-[acp]-methyl-ester:malonyl-[acyl-carrier protein] C-acyltransferase (decarboxylating), EC 2.3.1.179, 2.3.1.41
   CO(2) + holo-[acyl-carrier protein] + 3-Ketopimeloyl-[acp] methyl ester <=> carboxyacetyl-[acyl-carrier protein] + Glutaryl-[acp] methyl ester  (intracellular)
   Genes: A1OE_113 or A1OE_689
   KEGG R10119

7. malonyl-[acyl-carrier protein]-methyl-ester:malonyl-[acyl-carrier protein] C-acyltransferase, EC 2.3.1.179, 2.3.1.41
   CO(2) + holo-[acyl-carrier protein] + 3-Ketoglutaryl-[acp] methyl ester <=> carboxyacetyl-[acyl-carrier protein] + Malonyl-[acp] methyl ester  (intracellular)
   Genes: A1OE_113 or A1OE_689
   KEGG R10115

8. 3-hydroxypimeloyl-[acp]-methyl-ester:NADP+ oxidoreductase, EC 1.1.1.100
   H(+) + NADPH + 3-Ketopimeloyl-[acp] methyl ester <=> NADP(+) + 3-Hydroxypimeloyl-[acp] methyl ester  (intracellular)
   Genes: A1OE_687
   KEGG R10120

9. 3-hydroxypimeloyl-[acp]-methyl-ester hydro-lyase, EC 4.2.1.59
   H2O + Enoylpimeloyl-[acp] methyl ester <=> 3-Hydroxypimeloyl-[acp] methyl ester  (intracellular)
   Genes: A1OE_823
   KEGG R10121

10. pimelyl-[acyl-carrier protein]-methyl-ester:NADP+ oxidoreductase, EC 1.3.1.10
   H(+) + NADPH + Enoylpimeloyl-[acp] methyl ester <=> Pimelyl-[acyl-carrier protein] methyl ester + NADP(+)  (intracellular)
   Genes: A1OE_378
   KEGG R10122